Urea cycle in an organism or community that the file does not name
Subsystem of Psychrobacter_sp_A1_bc48_testmultiplegenomes (TheMEMOLab/SalmonMicrobialGenomeAtlas_SMGA), a genome-scale metabolic model of an organism or community that the file does not name. It holds 5 reactions and 8 genes.

- Acetyl-CoA + L-glutamate => N-acetyl-L-glutamate(2-) + CoA + H+ in the cytosol. N-acetylglutamate synthase (EC 2.3.1.1), encoded by (Psychrobacter_sp._A1_bc48__testmultiplegenomes.RAST.CDS.1976 or Psychrobacter_sp._A1_bc48__testmultiplegenomes.RAST.CDS.110) or (Psychrobacter_sp._A1_bc48__testmultiplegenomes.RAST.CDS.2661 or Psychrobacter_sp._A1_bc48__testmultiplegenomes.RAST.CDS.3062).
- 2-acetamido-5-oxopentanoate + NADP+ + phosphate <=> N-acetyl-L-gamma-glutamyl phosphate(3-) + H+ + NADPH in the cytosol. N-acetyl-g-glutamyl-phosphate reductase (EC 1.2.1.38), encoded by Psychrobacter_sp._A1_bc48__testmultiplegenomes.RAST.CDS.2422.
- L-Glutamate 5-semialdehyde => 1-Pyrroline-5-carboxylate + H2O + H+ in the cytosol. L-Glutamate 5-Semialdehyde Dehydratase (Spontaneous), no gene assigned.
- Carbamoyl phosphate + Ornithine <=> L-citrulline + H+ + phosphate in the cytosol. ornithine carbamoyltransferase (EC 2.1.3.3), encoded by Psychrobacter_sp._A1_bc48__testmultiplegenomes.RAST.CDS.1603 or Psychrobacter_sp._A1_bc48__testmultiplegenomes.RAST.CDS.1471.
- H+ + Ornithine => CO2 + Putrescine in the cytosol. Ornithine Decarboxylase (EC 4.1.1.17), encoded by Psychrobacter_sp._A1_bc48__testmultiplegenomes.RAST.CDS.254.